One subsystem of 161.90 (emmamglass/PATHGENN), a genome-scale metabolic model of Treponema pallidum subsp. pallidum: 36 reactions.
The model file names no subsystems; reactions are grouped by the subsystem or pathway that their identifiers have in BiGG, VMH, KEGG or MetaCyc, so a group may be only a fragment of its pathway.

1. L-arginine transport via diffusion (extracellular to periplasm)
   L-Arginine [extracellular] -> L-Arginine [cytosol]

2. tryptophan uptake
   L-Tryptophan [extracellular] -> L-Tryptophan [cytosol]

3. L-serine transport via diffusion (extracellular to periplasm)
   L-Serine [extracellular] -> L-Serine [cytosol]

4. calcium (Ca+2) transport via diffusion (extracellular to periplasm)
   Ca2+ [extracellular] -> Ca2+ [cytosol]

5. manganese transport in via permease (no H+)
   Mn2+ [extracellular] -> Mn2+ [cytosol]

6. chloride (Cl-1) transport via diffusion (extracellular to periplasm)
   Cl- [extracellular] -> Cl- [cytosol]

7. phosphate transport via diffusion (extracellular to periplasm)
   Phosphate [extracellular] -> Phosphate [cytosol]

8. Pantothenate transport via diffusion (extracellular to periplasm)
   PAN [extracellular] -> PAN [cytosol]

9. Trans-Rxnbwi-115362.Ce.Maizeexp.Val_Val
   L-Valine [extracellular] -> L-Valine [cytosol]

10. L-tyrosine transport via diffusion (extracellular to periplasm)
   L-Tyrosine [extracellular] -> L-Tyrosine [cytosol]

11. TRANS-RXN0-240.cp
   BIOT [extracellular] -> BIOT [cytosol]

12. L-threonine transport via diffusion (extracellular to periplasm)
   L-Threonine [extracellular] -> L-Threonine [cytosol]

13. Nicotinamide Transport
   Nicotinamide [extracellular] -> Nicotinamide [cytosol]

14. cobalt (Co+2) transport via diffusion (extracellular to periplasm)
   Co2+ [extracellular] -> Co2+ [cytosol]

15. Folate Transport (Plasma Membrane)
   Folate [extracellular] -> Folate [cytosol]

16. Vitamin B6 Transport (Plasma Membrane)
   Pyridoxol [extracellular] -> Pyridoxol [cytosol]

17. L-histidine transport via diffusion (extracellular to periplasm)
   L-Histidine [extracellular] -> L-Histidine [cytosol]

18. L-leucine transport via diffusion (extracellular to periplasm)
   L-Leucine [extracellular] -> L-Leucine [cytosol]

19. Hypoxanthine transport via diffusion (extracellular to periplasm)
   HYXN [extracellular] -> HYXN [cytosol]

20. magnesium transport in/out via permease (no H+), EC 1.A.35.-.-
   Mg [extracellular] -> Mg [cytosol]

21. Potassium uptake, EC 1.A.1.-.-
   K+ [extracellular] -> K+ [cytosol]

22. L-Leucine Transport In Via Sodium Symport
   L-Leucine [extracellular] + Na+ [extracellular] -> Na+ [cytosol] + L-Leucine [cytosol]

23. L-methionine transport via diffusion (extracellular to periplasm)
   L-Methionine [extracellular] -> L-Methionine [cytosol]

24. cytosine transport via diffusion (extracellular to periplasm)
   Cytosine [extracellular] -> Cytosine [cytosol]

25. Riboflavin permease
   Riboflavin [extracellular] -> Riboflavin [cytosol]

26. L-lysine transport via diffusion (extracellular to periplasm)
   L-Lysine [extracellular] -> L-Lysine [cytosol]

27. L-cysteine transport via diffusion (extracellular to periplasm)
   L-Cysteine [extracellular] -> L-Cysteine [cytosol]

28. -
   L-Glutamate [extracellular] + L-Proline [extracellular] -> L-Glutamate [cytosol] + L-Proline [cytosol]

29. L-isoleucine transport via diffusion (extracellular to periplasm)
   L-Isoleucine [extracellular] -> L-Isoleucine [cytosol]

30. Heterodisulphide reductase
   heterodisulfide [extracellular] + methanophenazine (reduced) [extracellular] -> methanophenazine (oxidized) [cytosol] + 2.22045e-16 H+ [cytosol] + CoM [cytosol] + HTP [cytosol]

31. L-phenylalanine transport via diffusion (extracellular to periplasm)
   L-Phenylalanine [extracellular] -> L-Phenylalanine [cytosol]

32. Trans-Rxnbwi-115362.Ce.Maizeexp.Gly_Gly
   Glycine [extracellular] -> Glycine [cytosol]

33. aspartate-glutamate peroxisomal shuttle
   L-Glutamate [extracellular] + L-Aspartate [extracellular] -> L-Glutamate [cytosol] + L-Aspartate [cytosol]

34. L-glutamine transport via diffusion (extracellular to periplasm)
   L-Glutamine [extracellular] -> L-Glutamine [cytosol]

35. glucose transport via diffusion (extracellular to periplasm)
   D-Glucose [extracellular] -> D-Glucose [cytosol]

36. Trans-Rxnbwi-115362.Ce.Maizeexp.Asn_Asn
   L-Asparagine [extracellular] -> L-Asparagine [cytosol]

Subsystem: Transport